Transport, Outer Membrane Porin in an organism or community that the file does not name
Subsystem of ModelinRefCondition_dgdg183_9_12_15_c (bgoli/cbmpy-dev), a genome-scale metabolic model of an organism or community that the file does not name. It holds 44 reactions.
The model file names no subsystems; reactions are grouped by the subsystem or pathway that their identifiers have in BiGG, VMH, KEGG or MetaCyc, so a group may be only a fragment of its pathway.

1. calcium (Ca+2) transport via diffusion (extracellular to periplasm), EC 3.6.3.8
   Calcium [extracellular space] <=> Calcium [periplasm]

2. L-glutamate transport via diffusion (extracellular to periplasm)
   L-Glutamate [extracellular space] <=> L-Glutamate [periplasm]

3. Glycine transport via diffusion (extracellular to periplasm)
   Glycine [extracellular space] <=> Glycine [periplasm]

4. L-glutamine transport via diffusion (extracellular to periplasm)
   L-Glutamine [extracellular space] <=> L-Glutamine [periplasm]

5. iron (II) transport via diffusion (extracellular to periplasm)
   Fe2+ [extracellular space] <=> Fe2+ [periplasm]

6. molybdate transport via diffusion (extracellular to periplasm)
   Molybdate [extracellular space] <=> Molybdate [periplasm]

7. H2O transport via diffusion (extracellular to periplasm)
   H2O [extracellular space] <=> H2O [periplasm]

8. proton transport via diffusion (extracellular to periplasm)
   H+ [extracellular space] <=> H+ [periplasm]

9. Malate transport via diffusion (extracellular to periplasm)
   L-Malate [extracellular space] <=> L-Malate [periplasm]

10. pyruvate transport via diffusion (extracellular to periplasm)
   Pyruvate [extracellular space] <=> Pyruvate [periplasm]

11. alpha-ketoglutarate transport via diffusion (extracellular to periplasm)
   2-Oxoglutarate [extracellular space] <=> 2-Oxoglutarate [periplasm]

12. hydrogen transport
   H2 [extracellular space] <=> H2 [periplasm]

13. sucrose transport transport via diffusion (extracellular to periplasm)
   Sucrose [extracellular space] <=> Sucrose [periplasm]

14. glucose transport via diffusion (extracellular to periplasm)
   D-Glucose [extracellular space] <=> D-Glucose [periplasm]

15. L-leucine transport via diffusion (extracellular to periplasm)
   L-Leucine [extracellular space] <=> L-Leucine [periplasm]

16. copper (Cu+2) transport via diffusion (extracellular to periplasm)
   Cu2+ [extracellular space] <=> Cu2+ [periplasm]

17. L-alanine transport via diffusion (extracellular to periplasm)
   L-Alanine [extracellular space] <=> L-Alanine [periplasm]

18. ammonia transport via diffusion (extracellular to periplasm)
   Ammonium [extracellular space] <=> Ammonium [periplasm]

19. L-arginine transport via diffusion (extracellular to periplasm)
   L-Arginine [extracellular space] <=> L-Arginine [periplasm]

20. sulfate transport via diffusion (extracellular to periplasm)
   Sulfate [extracellular space] <=> Sulfate [periplasm]

21. spermidine transport via diffusion (extracellular to periplasm)
   Spermidine [extracellular space] <=> Spermidine [periplasm]

22. L-proline transport via diffusion (extracellular to periplasm)
   L-Proline [extracellular space] <=> L-Proline [periplasm]

23. putrescine transport via diffusion (extracellular to periplasm)
   Putrescine [extracellular space] <=> Putrescine [periplasm]

24. Ethanol transport via diffusion (extracellular to periplasm)
   Ethanol [extracellular space] <=> Ethanol [periplasm]

25. L-histidine transport via diffusion (extracellular to periplasm)
   L-Histidine [extracellular space] <=> L-Histidine [periplasm]

26. oxygen transport via diffusion (extracellular to periplasm)
   O2 [extracellular space] <=> O2 [periplasm]

27. iron (III) transport via diffusion (extracellular to periplasm)
   Fe3+ [extracellular space] <=> Fe3+ [periplasm]

28. acetate transport via diffusion (extracellular to periplasm)
   Acetate [extracellular space] <=> Acetate [periplasm]

29. Manganese (Mn+2) transport via diffusion (extracellular to periplasm)
   Mn2+ [extracellular space] <=> Mn2+ [periplasm]

30. sodium transport via diffusion (extracellular to periplasm)
   Sodium [extracellular space] <=> Sodium [periplasm]

31. L-lysine transport via diffusion (extracellular to periplasm)
   L-Lysine [extracellular space] <=> L-Lysine [periplasm]

32. Urea transport via diffusion (extracellular to periplasm)
   Urea [extracellular space] <=> Urea [periplasm]

33. nitrate transport via diffusion (extracellular to periplasm)
   Nitrate [extracellular space] <=> Nitrate [periplasm]

34. fumarate transport via diffusion (extracellular to periplasm)
   Fumarate [extracellular space] <=> Fumarate [periplasm]

35. D-fructose transport via diffusion (extracellular to periplasm)
   D-Fructose [extracellular space] <=> D-Fructose [periplasm]

36. cobalt (Co+2) transport via diffusion (extracellular to periplasm)
   Co2+ [extracellular space] <=> Co2+ [periplasm]

37. succinate transport via diffusion (extracellular to periplasm)
   Succinate [extracellular space] <=> Succinate [periplasm]

38. Cyanate transport via diffusion (extracellular to periplasm)
   Cyanate [extracellular space] <=> Cyanate [periplasm]

39. phosphate transport via diffusion (extracellular to periplasm)
   Phosphate [extracellular space] <=> Phosphate [periplasm]

40. citrate transport via diffusion (extracellular to periplasm)
   Citrate [extracellular space] <=> Citrate [periplasm]

41. L-serine transport via diffusion (extracellular to periplasm)
   L-Serine [extracellular space] <=> L-Serine [periplasm]

42. CO2 transport via diffusion (extracellular to periplasm)
   CO2 [extracellular space] <=> CO2 [periplasm]

43. zinc (Zn+2) transport via diffusion (extracellular to periplasm)
   Zinc [extracellular space] <=> Zinc [periplasm]

44. magnesium (Mg+2) transport via diffusion (extracellular to periplasm)
   magnesium [extracellular space] <=> magnesium [periplasm]